# Sulfur metabolism - Escherichia coli K-12 MG1655
KEGG pathway eco00920
Organism: Escherichia coli K-12 MG1655 (Prokaryotes > Bacteria > Enterobacteria > Escherichia)
Class: Metabolism > Energy metabolism

Sulfur is an essential element for life and the metabolism of organic sulfur compounds plays an important role in the global sulfur cycle. Sulfur occurs in various oxidation states ranging from +6 in sulfate to -2 in sulfide (H2S). Sulfate reduction can occur in both an energy consuming assimilatory pathway and an energy producing dissimilatory pathway. The assimilatory pathway, which is found in a wide range of organisms, produces reduced sulfur compounds for the biosynthesis of S-containing amino acids and does not lead to direct excretion of sulfide. In the dissimilatory pathway, which is restricted to obligatory anaerobic bacterial and archaeal lineages, sulfate (or sulfur) is the terminal electron acceptor of the respiratory chain producing large quantities of inorganic sulfide. Both pathways start from the activation of sulfate by reaction with ATP to form adenylyl sulfate (APS). In the assimilatory pathway APS is converted to 3'-phosphoadenylyl sulfate (PAPS) and then reduced to sulfite, and sulfite is further reduced to sulfide by the assimilatory sulfite reductase. In the dissimilatory pathway APS is directly reduced to sulfite, and sulfite is further reduced to sulfide by the dissimilatory sulfite reductase. The capacity for oxidation of sulfur is quite widespread among bacteria and archaea, comprising phototrophs and chemolithoautotrophs. The SOX (sulfur-oxidation) system is a well-known sulfur oxidation pathway and is found in both photosynthetic and non-photosynthetic sulfur-oxidizing bacteria. Green sulfur bacteria and purple sulfur bacteria carry out anoxygenic photosynthesis with reduced sulfur compounds such as sulfide and elemental sulfur, as well as thiosulfate (in some species with the SOX system), as the electron donor for photoautotrophic growth. In some chemolithoautotrophic sulfur oxidizers (such as Thiobacillus denitrificans), it has been suggested that dissimilatory sulfur reduction enzymes operate in the reverse direction, forming a sulfur oxidation pathway from sulfite to APS and then to sulfate.

Assimilatory sulfate reduction, sulfate => H2S (module M00176, complete in this genome):
Step 1: Sulfate <=> Adenylyl sulfate. ATP + Sulfate <=> Diphosphate + Adenylyl sulfate (R00529, EC 2.7.7.4). Catalysed by sulfate adenylyltransferase subunit 1: cysN (b2751); sulfate adenylyltransferase subunit 2: cysD (b2752).
Step 2: Adenylyl sulfate => 3'-Phosphoadenylyl sulfate. ATP + Adenylyl sulfate <=> ADP + 3'-Phosphoadenylyl sulfate (R00509, EC 2.7.1.25). Catalysed by adenylylsulfate kinase: cysC (b2750).
Step 3: 3'-Phosphoadenylyl sulfate => Sulfite. Thioredoxin + 3'-Phosphoadenylyl sulfate <=> Thioredoxin disulfide + Sulfite + Adenosine 3',5'-bisphosphate (R02021, EC 1.8.4.8). Catalysed by phosphoadenosine phosphosulfate reductase: cysH (b2762).
Step 4: Sulfite <=> Hydrogen sulfide. Hydrogen sulfide + 3 NADP+ + 3 H2O <=> Sulfite + 3 NADPH + 3 H+ (R00858, EC 1.8.1.2). Catalysed by sulfite reductase (NADPH) flavoprotein alpha-component: cysJ (b2764); sulfite reductase (NADPH) hemoprotein beta-component: cysI (b2763).

Cysteine biosynthesis, serine => cysteine (module M00021, complete in this genome):
Step 1: L-Serine => O-Acetyl-L-serine. L-Serine + Acetyl-CoA <=> O-Acetyl-L-serine + CoA (R00586, EC 2.3.1.30). Catalysed by serine O-acetyltransferase: cysE (b3607).
Step 2: O-Acetyl-L-serine + Hydrogen sulfide => L-Cysteine. O-Acetyl-L-serine + Hydrogen sulfide <=> L-Cysteine + Acetate (R00897, EC 2.5.1.47). Catalysed by cysteine synthase: cysK (b2414).

Further reactions:
  3'-Phosphoadenylyl sulfate => Adenylyl sulfate. 3'-Phosphoadenylyl sulfate + H2O <=> Adenylyl sulfate + Orthophosphate (R00508, EC 3.1.3.7). Catalysed by 3'(2'), 5'-bisphosphate nucleotidase: cysQ (b4214).
  O-Succinyl-L-homoserine + Hydrogen sulfide => Succinate + L-Homocysteine. O-Succinyl-L-homoserine + Hydrogen sulfide <=> L-Homocysteine + Succinate (R01288, EC 2.5.1.48). Catalysed by cystathionine gamma-synthase: metB (b3939).
  Dimethyl sulfoxide => Dimethyl sulfide. Dimethyl sulfide + Menaquinone + H2O <=> Dimethyl sulfoxide + Menaquinol (R09501, EC 1.8.5.3). Catalysed by anaerobic dimethyl sulfoxide reductase subunit A: dmsA (b0894); anaerobic dimethyl sulfoxide reductase subunit B: dmsB (b0895); anaerobic dimethyl sulfoxide reductase subunit C: dmsC (b0896).
  Thiosulfate => Sulfite. Thiosulfate + Cyanide ion <=> Sulfite + Thiocyanate (R01931, EC 2.8.1.1). Catalysed by thiosulfate/3-mercaptopyruvate sulfurtransferase: sseA (b2521); thiosulfate sulfurtransferase: glpE (b3425); thiosulfate sulfurtransferase: pspE (b1308).
  Thiosulfate <=> Hydrogen sulfide + Sulfite. Thiosulfate + Menaquinol <=> Sulfite + Hydrogen sulfide + Menaquinone (R10149, EC 1.8.5.5). Catalysed by thiosulfate reductase cytochrome b subunit: ydhU (b1670).
  L-Homoserine => O-Succinyl-L-homoserine. Succinyl-CoA + L-Homoserine <=> CoA + O-Succinyl-L-homoserine (R01777, EC 2.3.1.46). Catalysed by homoserine O-succinyltransferase/O-acetyltransferase: metA (b4013).
  Taurine => Sulfite. Taurine + 2-Oxoglutarate + Oxygen <=> Sulfite + Aminoacetaldehyde + Succinate + CO2 (R05320, EC 1.14.11.17). Catalysed by taurine dioxygenase: tauD (b0368).
  Alkanesulfonate => Sulfite. Alkanesulfonate + Reduced FMN + Oxygen <=> Aldehyde + FMN + Sulfite + H2O (R07210, EC 1.14.14.5). Catalysed by FMN reductase: ssuE (b0937); alkanesulfonate monooxygenase: ssuD (b0935).
  Methanesulfonic acid => Sulfite. Methanesulfonic acid + Reduced FMN + Oxygen <=> FMN + Sulfite + H2O + Formaldehyde (R10206, EC 1.14.14.34, 1.14.14.5). Catalysed by FMN reductase: ssuE; alkanesulfonate monooxygenase: ssuD.

Other genes on the map:
  cysP (b2425): thiosulfate/sulfate ABC transporter periplasmic binding protein CysP [K02048]
  sbp (b3917): sulfate/thiosulfate ABC transporter periplasmic binding protein Sbp [K23163]
  cysU (b2424): sulfate/thiosulfate ABC transporter inner membrane subunit CysU [K02046]
  cysW (b2423): sulfate/thiosulfate ABC transporter inner membrane subunit CysW [K02047]
  cysA (b2422): sulfate/thiosulfate ABC transporter ATP binding subunit [K02045; EC 7.3.2.3]
  tauA (b0365): taurine ABC transporter periplasmic binding protein [K15551]
  tauC (b0367): taurine ABC transporter membrane subunit [K15552]
  tauB (b0366): taurine ABC transporter ATP binding subunit [K10831; EC 7.6.2.7]
  ssuA (b0936): aliphatic sulfonate ABC transporter periplasmic binding protein [K15553]
  ssuC (b0934): aliphatic sulfonate ABC transporter membrane subunit [K15554]
  ssuB (b0933): aliphatic sulfonate ABC transporter ATP binding subunit [K15555; EC 7.6.2.14]

Compounds on the reference map, across all species:
Acetate; Succinate; 3'-Phosphoadenylyl sulfate; Adenosine 3',5'-bisphosphate; Sulfate; L-Serine; L-Methionine; Acetaldehyde; Sulfur; Sulfite; L-Cysteine; L-Homocysteine; Propanoate; Adenylyl sulfate; Taurine; L-Homoserine; Hydrogen sulfide; Thiosulfate; Methanethiol; Acrylic acid; Dimethyl sulfide; Propenoyl-CoA; O-Acetyl-L-serine; 3-Hydroxypropanoate; O-Succinyl-L-homoserine; 4-Methylthio-2-oxobutanoic acid; Trithionate; Tetrathionate; S-Methyl-L-methionine; 2-(Methylthio)ethanesulfonate; S,S-Dimethyl-beta-propiothetin; 3-(Methylthio)propanoate; Dimethyl sulfone; Dimethyl sulfoxide; Methanesulfonic acid; Alkanesulfonate; S-Sulfanylglutathione; Polysulfide; 3-(Methylthio)propanoyl-CoA; 3-(Methylthio)acryloyl-CoA; (2R)-2-Hydroxy-4-(methylsulfanyl)butanoate; (2R)-4-(Dimethylsulfaniumyl)-2-hydroxybutanoate; Protein-trisulfide; 3-Aminopropyl(dimethyl)sulfanium; 3-Dimethylsulfoniopropionaldehyde

Modules complete in this genome:
  Cysteine biosynthesis, serine => cysteine (M00021)
  Assimilatory sulfate reduction, sulfate => H2S (M00176)

Related pathways:
  Glycine, serine and threonine metabolism; Cysteine and methionine metabolism; Propanoate metabolism; Methane metabolism; Other carbon fixation pathways

References:
  Grein F et al. Unifying concepts in anaerobic respiration: Insights from dissimilatory sulfur metabolism. Biochim Biophys Acta 1827:145-60 (2013) doi:10.1016/j.bbabio.2012.09.001
  Fauque GD and Barton LL. Hemoproteins in dissimilatory sulfate- and sulfur-reducing prokaryotes. Adv Microb Physiol 60:1-90 (2012) doi:10.1016/B978-0-12-398264-3.00001-2
  Sakurai H et al. Inorganic sulfur oxidizing system in green sulfur bacteria. Photosynth Res 104:163-76 (2010) doi:10.1007/s11120-010-9531-2
  Falkenby LG et al. Quantitative proteomics of Chlorobaculum tepidum: insights into the sulfur metabolism of a phototrophic green sulfur bacterium. FEMS Microbiol Lett 323:142-50 (2011) doi:10.1111/j.1574-6968.2011.02370.x
  Gregersen LH et al. Mechanisms and evolution of oxidative sulfur metabolism in green sulfur bacteria. Front Microbiol 2:116 (2011) doi:10.3389/fmicb.2011.00116
  Beller HR et al. The genome sequence of the obligately chemolithoautotrophic, facultatively anaerobic bacterium Thiobacillus denitrificans. J Bacteriol 188:1473-88 (2006) doi:10.1128/JB.188.4.1473-1488.2006
  Pott AS and Dahl C. Sirohaem sulfite reductase and other proteins encoded by genes at the dsr locus of Chromatium vinosum are involved in the oxidation of intracellular sulfur. Microbiology 144 ( Pt 7):1881-94 (1998) PMID:9695921
  Frigaard NU and Dahl C. Sulfur metabolism in phototrophic sulfur bacteria. Adv Microb Physiol 54:103-200 (2009) doi:10.1016/S0065-2911(08)00002-7
